Tryptophan metabolism in Streptococcus agalactiae GB00012
Subsystem of AGORA2 Streptococcus agalactiae GB00012, a genome-scale metabolic model of Streptococcus agalactiae GB00012, version 2.01. It holds 6 reactions and 6 genes.

1. 5-Hydroxy-L-Tryptophan Decarboxy-Lyase (5HLTDL), EC 4.1.1.28
   5-hydroxy-L-tryptophan + H+ => CO2 + Serotonin  (cytosol)
   Genes: SAG0302_RS119970 or WP_000019267.1

2. 5-Hydroxykynurenamine Decarboxy-Lyase (5HXKYNDCL), EC 4.1.1.28
   5-hydroxykynurenine + H+ => 5-Hydroxykynurenamine + CO2  (cytosol)
   Genes: WP_000019267.1 or SAG0302_RS119970

3. Acetyl Coenzyme A C-Acetyltransferase (ACACT1r), EC 2.3.1.9
   2 Acetyl-CoA <=> Acetoacetyl-CoA + CoA  (cytosol)
   Genes: SAG0302_RS117545 or (SAG0302_RS117545 or WP_000796105.1)

4. 5-(2-Formylethyl)-4,6-dihydroxypicolinate: NADP+ Oxidoreductase (FEDHPNTOR)
   5-(beta-Formylethyl)-4,6-dihydroxypicolinate + H2O + NADP+ <=> 5-(beta-Carboxyethyl)-4,6-dihydroxypicolinate + 2 H+ + NADPH  (cytosol)
   Genes: WP_000542448.1 or SAG0302_RS112155

5. 5-(2-Formylethyl)-4,6-dihydroxypicolinate: NAD+ Oxidoreductase (FEDHPOR)
   5-(beta-Formylethyl)-4,6-dihydroxypicolinate + H2O + NAD+ <=> 5-(beta-Carboxyethyl)-4,6-dihydroxypicolinate + 2 H+ + NADH  (cytosol)
   Genes: SAG0302_RS112155 or WP_000542448.1

6. L-Tryptophan Decarboxy-Lyase (LTDCL), EC 4.1.1.28
   H+ + L-tryptophan => CO2 + Tryptamine  (cytosol)
   Genes: WP_000019267.1 or SAG0302_RS119970